Pentose and glucuronate interconversions in Staphylococcus aureus 08BA02176
Subsystem of AGORA2 Staphylococcus aureus 08BA02176, a genome-scale metabolic model of Staphylococcus aureus 08BA02176, version 2.01. It holds 3 reactions and 3 genes.

1. L-arabinitol:NADP oxidoreductase (ABTOXy), EC 1.1.1.21
   L-arabinitol + NADP+ <=> L-arabinose + H+ + NADPH  (cytosol)
   Genes: C248_RS03885 or C248_RS09170

2. L-ribulose-5-phosphate 3-epimerase (RB5PE), EC 5.1.3.22, 5.-.-.-
   L-Ribulose 5-phosphate <=> L-Xylulose 5-phosphate  (cytosol)
   Genes: 1229492.3.1180_38.peg

3. UDPglucoseNAD+ oxidoreductase (UDPGDr), EC 1.1.1.22
   H2O + 2 NAD+ + UDPglucose <=> 3 H+ + 2 NADH + UDP-D-glucuronate  (cytosol)